Alanine and aspartate metabolism in Lactobacillus paracasei subsp tolerans Lpl14
Subsystem of AGORA2 Lactobacillus paracasei subsp tolerans Lpl14, a genome-scale metabolic model of Lactobacillus paracasei subsp tolerans Lpl14, version 2.01. It holds 10 reactions and 12 genes.
Reactions are grouped by the subsystem they have in other AGORA2 strains.

1. L-alanine dehydrogenase (ALAD_L), EC 1.4.1.1
   L-alanine + H2O + NAD+ => H+ + NADH + Ammonium + Pyruvate  (cytoplasm)
   Genes: 1256229.3.2265.peg

2. Alanine Racemase (ALAR), EC 5.1.1.1
   L-alanine <=> D-alanine  (cytoplasm)
   Genes: 1256229.3.282.peg

3. D-alanine--D-alanine ligase (EC 6.3.2.4) (ALAALA)
   2 D-alanine + ATP => ADP + D-Alanyl-D-alanine + H+ + phosphate  (cytoplasm)

4. N-Acetyl-L-Aspartate Amidohydrolase (NACASPAH), EC 3.5.1.15
   N-acetyl-L-aspartate(2-) + H2O => Acetate + L-aspartate  (cytoplasm)
   Genes: LPL14_RS11385

5. Argininosuccinate Synthase (ARGSS), EC 6.3.4.5
   L-aspartate + ATP + L-citrulline => AMP + N(omega)-(L-Arginino)succinate + H+ + Diphosphate  (cytoplasm)
   Genes: 1256229.3.48_23.peg

6. Argininosuccinate Lyase (ARGSL), EC 4.3.2.1
   N(omega)-(L-Arginino)succinate <=> L-arginine + Fumarate  (cytoplasm)
   Genes: 1256229.3.1852_25.peg or 1256229.3.49_26.peg

7. Asparagine Synthase (Glutamine-Hydrolysing) (ASNS1), EC 6.3.5.4
   L-aspartate + ATP + L-glutamine + H2O => AMP + L-asparagine + L-glutamate + H+ + Diphosphate  (cytoplasm)
   Genes: 1256229.3.812_12.peg

8. L-Asparagine Amidohydrolase / Cyanoamino Acid Metabolism / Nitrogen Metabolism Ec:3.5.1.1 Ec:3.5.1.38 (r0127)
   L-asparagine + H2O => L-aspartate + Ammonium  (cytoplasm)
   Genes: 1256229.3.653_15.peg

9. L-aspartase (ASPT), EC 4.3.1.1
   L-aspartate => Fumarate + Ammonium  (cytoplasm)
   Genes: LPL14_RS13890 or WP_003577095.1

10. Aspartate Transaminase (ASPTA), EC 2.6.1.1
   2-Oxoglutarate + L-aspartate <=> L-glutamate + Oxaloacetate  (cytoplasm)
   Genes: 1256229.3.1102.peg or 1256229.3.2607.peg